Path2Models BMID000000140824: Nicotinate and nicotinamide metabolism
Organism: Bacillus thuringiensis (strain Al Hakam)
17 reactions and 18 genes.
The model assigns no subsystems; reactions are grouped by the KEGG pathway of their KEGG reaction, so a group may be only a fragment of its pathway. Arrows are two-way because the pipeline did not curate directions.

reaction | equation | compartment | EC | gene rule | PMID
L-aspartate:oxygen oxidoreductase | H(+) + hydrogen peroxide + Iminoaspartate <-> dioxygen + L-aspartate(1-) | intracellular | 1.4.3.16 | BALH_4011 | -
L-aspartate:NADP+ oxidoreductase (deaminating) | H(+) + H(+) + Iminoaspartate + NADPH <-> L-aspartate(1-) + NADP(+) | intracellular | 1.4.1.21 | BALH_4011 | -
L-aspartate:NAD+ oxidoreductase (deaminating) | H(+) + H(+) + NADH(2-) + Iminoaspartate <-> L-aspartate(1-) + NAD(+) | intracellular | 1.4.1.21 | BALH_4011 | -
deamido-NAD+:ammonia ligase (AMP-forming) | H(+) + diphosphate(3-) + AMP + NAD(+) <-> NH4(+) + ATP + deamido-NAD(2-) | intracellular | 6.3.1.5, 6.3.5.1 | BALH_1767 | -
ATP:nicotinamide-nucleotide adenylyltransferase | H(+) + nicotinate beta-D-ribonucleotide + ATP <-> diphosphate(3-) + deamido-NAD(2-) | intracellular | 2.7.7.1, 2.7.7.18 | BALH_3920 | -
Deamido-NAD+:L-glutamine amido-ligase (AMP-forming) | H2O + ATP + deamido-NAD(2-) + L-glutamine zwitterion <-> H(+) + diphosphate(3-) + AMP + NAD(+) + L-glutamate | intracellular | 6.3.1.5, 6.3.5.1 | BALH_1767 | -
ATP:nicotinamide-nucleotide adenylyltransferase | H(+) + ATP + beta-nicotinamide D-ribonucleotide <-> diphosphate(3-) + NAD(+) | intracellular | 2.7.7.1, 2.7.7.18 | BALH_3920 | -
ATP:NAD+ 2'-phosphotransferase | H(+) + NADP(+) + ADP <-> ATP + NAD(+) | intracellular | 2.7.1.23 | BALH_1061 or BALH_4220 | -
NADPH:NAD+ oxidoreductase | NADPH + NAD(+) <-> NADH(2-) + NADP(+) | intracellular | 1.6.1.1, 1.6.1.2 | BALH_1061 or BALH_4220 | -
Nicotinate-nucleotide:pyrophosphate phosphoribosyltransferase (carboxylating) | 2 H(+) + 5-phosphoribosyl diphosphate + quinolinate(2-) <-> diphosphate(3-) + CO(2) + nicotinate beta-D-ribonucleotide | intracellular | 2.4.2.19 | BALH_4010 | -
Nicotinate D-ribonucleotide phosphohydrolase | nicotinate beta-D-ribonucleotide + H2O <-> beta-D-ribosylnicotinate + phosphate | intracellular | 3.1.3.5 | BALH_2824 or BALH_3717 or BALH_4508 | -
Nicotinate D-ribonucleoside:orthophosphate ribosyltransferase | H(+) + nicotinate + alpha-D-ribose 1-phosphate(2-) <-> beta-D-ribosylnicotinate + phosphate | intracellular | 2.4.2.1 | BALH_1318 or BALH_3704 | -
Nicotinate D-ribonucleotide:diphosphate phosphoribosyltransferase | H(+) + nicotinate + 5-phosphoribosyl diphosphate <-> diphosphate(3-) + nicotinate beta-D-ribonucleotide | intracellular | 2.4.2.11 | BALH_0537 or BALH_4263 | -
glycerone phosphate:iminosuccinate alkyltransferase (cyclizing) | Iminoaspartate + glycerone phosphate <-> 2 H2O + quinolinate(2-) + phosphate | intracellular | 2.5.1.72 | BALH_4009 | -
Nicotinamide ribonucleotide phosphohydrolase | H2O + beta-nicotinamide D-ribonucleotide <-> beta-nicotinamide D-riboside + phosphate | intracellular | 3.1.3.5 | BALH_2824 or BALH_3717 or BALH_4508 | -
N-ribosylnicotinamide ribohydrolase | H(+) + nicotinamide + beta-D-ribose <-> beta-nicotinamide D-riboside + H2O | intracellular | 3.2.2.1, 3.2.2.3 | BALH_2139 or BALH_2595 or BALH_3191 or BALH_4626 | -
N-Ribosylnicotinamide:orthophosphate ribosyltransferase | H(+) + nicotinamide + alpha-D-ribose 1-phosphate(2-) <-> beta-nicotinamide D-riboside + phosphate | intracellular | 2.4.2.1 | BALH_1318 or BALH_3704 | -